Path2Models BMID000000140422: Zeatin biosynthesis
Organism: Frateuria aurantia (strain ATCC 33424 / DSM 6220 / NBRC 3245 / NCIMB 13370)
1 reaction and 1 gene.
The model assigns no subsystems; reactions are grouped by the KEGG pathway of their KEGG reaction, so a group may be only a fragment of its pathway. Arrows are two-way because the pipeline did not curate directions.

1. delta2-isopentenyl-diphosphate:tRNA isopentenyltransferase (MNXR59223_i), EC 2.5.1.75, 2.5.1.8
   Dimethylallyl diphosphate + polynucleotide <-> diphosphate(3-) + tRNA containing 6-isopentenyladenosine  (intracellular)
   Genes: Fraau_1167